# One carbon pool by folate - Alteromonas sp. Mex14
KEGG pathway altm00670
Organism: Alteromonas sp. Mex14 (Prokaryotes > Bacteria > other Gammaproteobacteria > Alteromonas)
Projected from a reference pathway through KEGG orthologs, so not all of it need apply to this organism.
Only part of this genome's gene assignments is listed here.
Class: Metabolism > Metabolism of cofactors and vitamins

[Reactions]
  Tetrahydrofolate <=> 5,10-Methylenetetrahydrofolate. 5,10-Methylenetetrahydrofolate + Glycine + H2O <=> Tetrahydrofolate + L-Serine (R00945, EC 2.1.2.1). Catalysed by glycine hydroxymethyltransferase: glyA (BM527_12415).
  5-Methyltetrahydrofolate <=> Tetrahydrofolate. 5-Methyltetrahydrofolate + L-Homocysteine <=> Tetrahydrofolate + L-Methionine (R00946, EC 2.1.1.13). Catalysed by 5-methyltetrahydrofolate--homocysteine methyltransferase: BM527_05050.
  Tetrahydrofolate <=> 5,10-Methylenetetrahydrofolate. [Protein]-S8-aminomethyldihydrolipoyllysine + Tetrahydrofolate <=> Dihydrolipoylprotein + 5,10-Methylenetetrahydrofolate + Ammonia (R04125, EC 2.1.2.10). Catalysed by glycine cleavage system T protein (aminomethyltransferase): gcvT (BM527_13840).
  5,10-Methenyltetrahydrofolate => Folinic acid. Folinic acid <=> 5,10-Methenyltetrahydrofolate + H2O (R02300, EC 2.1.2.10). Catalysed by glycine cleavage system T protein (aminomethyltransferase): gcvT.

[Other genes on the map]
  BM527_13835: glycine cleavage system protein H [K02437]
